Lipoic acid metabolism in Rhodotorula toruloides NP11
Subsystem of Rhodosporidium toruloides-GEM_v1.3.0 (SysBioChalmers/MESBcourse), a genome-scale metabolic model of Rhodotorula toruloides NP11. It holds 9 reactions and 3 genes.
The model file names no subsystems; reactions are grouped by the subsystem or pathway that their identifiers have in BiGG, VMH, KEGG or MetaCyc, so a group may be only a fragment of its pathway.

1. Putative lipoate-protein ligase A (EC 6.3.1.20) (Altered inheritance rate of mitochondria protein 22) (r_4256)
   88.5693 prot_M7WSB6 + ATP + H+ + (R)-Lipoate → diphosphate + Lipoyl-AMP  (cytoplasm)
   Genes: RHTO_07201
   Note: Included by getModelFromHomology

2. octanoyl-[acp]:protein N6-octanoyltransferase (r_4280), EC 2.3.1.181
   46.6722 prot_M7WMG1 [cytoplasm] + octanoyl-ACP [mitochondrion] + Apoprotein [mitochondrion] → ACP1 [mitochondrion] + Protein N6-(octanoyl)lysine [mitochondrion]
   Genes: RHTO_05417
   Note: Included by getModelFromHomology

3. octanoyl-[acp]:protein N6-octanoyltransferase (reversible) (r_4280_REV), EC 2.3.1.181
   46.6722 prot_M7WMG1 [cytoplasm] + ACP1 [mitochondrion] + Protein N6-(octanoyl)lysine [mitochondrion] → octanoyl-ACP [mitochondrion] + Apoprotein [mitochondrion]
   Genes: RHTO_05417
   Note: Included by getModelFromHomology

4. octanoyl-[acp]:sulfur sulfurtransferase (r_4324), EC 2.8.1.8
   0.735814 prot_M7WR32 [cytoplasm] + octanoyl-ACP [mitochondrion] + 2 S-adenosyl-L-methionine [mitochondrion] + 2 Sulfur donor [mitochondrion] → 2 L-methionine [mitochondrion] + Lipoyl-[acp] [mitochondrion] + 2 5'-Deoxyadenosine [mitochondrion]
   Genes: RHTO_03571
   Note: Included by getModelFromHomology

5. protein N6-(octanoyl)lysine:sulfur sulfurtransferase (reversible) (r_4323_REV), EC 2.8.1.8
   0.462257 prot_M7WR32 [cytoplasm] + 2 L-methionine [mitochondrion] + Protein N6-(lipoyl)lysine [mitochondrion] + 2 5'-Deoxyadenosine [mitochondrion] → 2 S-adenosyl-L-methionine [mitochondrion] + Protein N6-(octanoyl)lysine [mitochondrion] + 2 Sulfur donor [mitochondrion]
   Genes: RHTO_03571
   Note: Included by getModelFromHomology

6. protein N6-(octanoyl)lysine:sulfur sulfurtransferase (r_4323), EC 2.8.1.8
   0.735814 prot_M7WR32 [cytoplasm] + 2 S-adenosyl-L-methionine [mitochondrion] + Protein N6-(octanoyl)lysine [mitochondrion] + 2 Sulfur donor [mitochondrion] → 2 L-methionine [mitochondrion] + Protein N6-(lipoyl)lysine [mitochondrion] + 2 5'-Deoxyadenosine [mitochondrion]
   Genes: RHTO_03571
   Note: Included by getModelFromHomology

7. octanoyl-[acp]:sulfur sulfurtransferase (reversible) (r_4324_REV), EC 2.8.1.8
   0.462257 prot_M7WR32 [cytoplasm] + 2 L-methionine [mitochondrion] + Lipoyl-[acp] [mitochondrion] + 2 5'-Deoxyadenosine [mitochondrion] → octanoyl-ACP [mitochondrion] + 2 S-adenosyl-L-methionine [mitochondrion] + 2 Sulfur donor [mitochondrion]
   Genes: RHTO_03571
   Note: Included by getModelFromHomology

8. lipoyl-[acp]:protein N6-lipoyltransferase (reversible) (r_4281_REV), EC 2.3.1.181
   46.6722 prot_M7WMG1 [cytoplasm] + ACP1 [mitochondrion] + Protein N6-(lipoyl)lysine [mitochondrion] → Apoprotein [mitochondrion] + Lipoyl-[acp] [mitochondrion]
   Genes: RHTO_05417
   Note: Included by getModelFromHomology

9. lipoyl-[acp]:protein N6-lipoyltransferase (r_4281), EC 2.3.1.181
   46.6722 prot_M7WMG1 [cytoplasm] + Apoprotein [mitochondrion] + Lipoyl-[acp] [mitochondrion] → ACP1 [mitochondrion] + Protein N6-(lipoyl)lysine [mitochondrion]
   Genes: RHTO_05417
   Note: Included by getModelFromHomology